Pathway: Metabolic pathways - Myroides odoratimimus (part 5 of 6)
KEGG pathway mod01100
Organism: Myroides odoratimimus (Prokaryotes > Bacteria > Bacteroidota > Myroides)
The steps and any description are KEGG's general ones. This genome's genes are matched to them by orthology.

## Further reactions
* Episterol <=> 5,7,24(28)-Ergostatrienol. Episterol + 2 Ferrocytochrome b5 + Oxygen + 2 H+ <=> 5,7,24(28)-Ergostatrienol + 2 Ferricytochrome b5 + 2 H2O (R07505). Catalysed by Delta7-sterol 5-desaturase: AS202_13795.
* Propanoyl-CoA <=> 2-Methylacetoacetyl-CoA. Propanoyl-CoA + Acetyl-CoA <=> CoA + 2-Methylacetoacetyl-CoA (R00927, EC 2.3.1.16). Catalysed by acetyl-CoA acyltransferase: AS202_12940.
* Fumarate <=> L-Aspartate. L-Aspartate <=> Fumarate + Ammonia (R00490, EC 4.3.1.1). Catalysed by aspartate ammonia-lyase: aspA (AS202_04500).
* L-Glutamate <=> L-Glutamine. L-Glutamine + H2O <=> L-Glutamate + Ammonia (R00256, EC 3.5.1.2, 6.3.5.5). Catalysed by glutaminase: AS202_00550; carbamoyl-phosphate synthase large subunit: AS202_10160; carbamoyl-phosphate synthase small subunit: AS202_02270.
* 2-Oxoglutaramate <=> 2-Oxoglutarate. 2-Oxoglutaramate + H2O <=> 2-Oxoglutarate + Ammonia (R00269, EC 3.5.1.3). Catalysed by omega-amidase: AS202_04525.
* L-Glutamate <=> D-Glutamate (R00260, EC 5.1.1.3). Catalysed by glutamate racemase: AS202_08375.
* L-Glutamate <=> (S)-1-Pyrroline-5-carboxylate. (S)-1-Pyrroline-5-carboxylate + NAD+ + 2 H2O <=> L-Glutamate + NADH + H+ (R00707, EC 1.2.1.88). Catalysed by 1-pyrroline-5-carboxylate dehydrogenase: AS202_07590.
* (4R)-4-Hydroxy-2-oxoglutarate <=> L-erythro-4-Hydroxyglutamate. L-erythro-4-Hydroxyglutamate + 2-Oxoglutarate <=> (4R)-4-Hydroxy-2-oxoglutarate + L-Glutamate (R05052, EC 2.6.1.1). Catalysed by aspartate aminotransferase: AS202_07610, AS202_16285.
* L-erythro-4-Hydroxyglutamate <=> L-1-Pyrroline-3-hydroxy-5-carboxylate. L-1-Pyrroline-3-hydroxy-5-carboxylate + NAD+ + 2 H2O <=> L-erythro-4-Hydroxyglutamate + NADH + H+ (R04444, EC 1.2.1.88). Catalysed by 1-pyrroline-5-carboxylate dehydrogenase: AS202_07590.
* L-erythro-4-Hydroxyglutamate <=> L-1-Pyrroline-3-hydroxy-5-carboxylate. L-1-Pyrroline-3-hydroxy-5-carboxylate + NADP+ + 2 H2O <=> L-erythro-4-Hydroxyglutamate + NADPH + H+ (R04445, EC 1.2.1.88). Catalysed by 1-pyrroline-5-carboxylate dehydrogenase: AS202_07590.
* L-erythro-4-Hydroxyglutamate <=> L-4-Hydroxyglutamate semialdehyde. L-erythro-4-Hydroxyglutamate + NADH + H+ <=> L-4-Hydroxyglutamate semialdehyde + NAD+ + H2O (R05051, EC 1.2.1.88). Catalysed by 1-pyrroline-5-carboxylate dehydrogenase: AS202_07590.
* Pyridoxine <=> Pyridoxine phosphate. ATP + Pyridoxine <=> ADP + Pyridoxine phosphate (R01909, EC 2.7.1.35). Catalysed by pyridoxine kinase: AS202_11310.
* Glycine <=> L-2-Amino-3-oxobutanoic acid. Acetyl-CoA + Glycine <=> CoA + L-2-Amino-3-oxobutanoic acid (R00371, EC 2.3.1.29). Catalysed by glycine C-acetyltransferase: AS202_04570, AS202_11910.
* Glycine <=> L-Threonine. L-Threonine <=> Glycine + Acetaldehyde (R00751, EC 4.1.2.48). Catalysed by threonine aldolase: AS202_14440, AS202_15885.
* L-Aspartate <=> D-Aspartate (R00491, EC 5.1.1.13). Catalysed by aspartate racemase: AS202_15840.
* Acetate <=> Acetyl adenylate. ATP + Acetate <=> Diphosphate + Acetyl adenylate (R00316, EC 6.2.1.1). Catalysed by acetyl-CoA synthetase: AS202_19535.
* Acetyl adenylate <=> Acetyl-CoA. Acetyl adenylate + CoA <=> AMP + Acetyl-CoA (R00236, EC 6.2.1.1). Catalysed by acetyl-CoA synthetase: AS202_19535.
* Acetaldehyde <=> Acetate. Acetaldehyde + NAD+ + H2O <=> Acetate + NADH + H+ (R00710, EC 1.2.1.3). Catalysed by aldehyde dehydrogenase (NAD+): AS202_13070.
* alpha-D-Ribose 1,2-cyclic phosphate 5-phosphate <=> D-Ribose 1,5-bisphosphate. alpha-D-Ribose 1,2-cyclic phosphate 5-phosphate + H2O <=> D-Ribose 1,5-bisphosphate (R10205, EC 3.1.4.55). Catalysed by phosphoribosyl 1,2-cyclic phosphate phosphodiesterase: AS202_13350.
* Pyruvate <=> Acetyl-CoA. Pyruvate + CoA + NAD+ <=> Acetyl-CoA + CO2 + NADH + H+ (R00209, EC 1.2.1.104). Catalysed by pyruvate dehydrogenase E1 component subunit alpha: AS202_02800; pyruvate dehydrogenase E1 component subunit beta: AS202_08770; dihydrolipoyl dehydrogenase: AS202_09425, AS202_14465; pyruvate dehydrogenase E2 component (dihydrolipoyllysine-residue acetyltransferase): AS202_02795.
* Pyruvate <=> (R)-Lactate. (R)-Lactate + Acceptor <=> Pyruvate + Reduced acceptor (R00297, EC 1.1.99.6). Catalysed by D-lactate dehydrogenase: AS202_16420.
* Pyruvate <=> (R)-Lactate. (R)-Lactate + NAD+ <=> Pyruvate + NADH + H+ (R00704, EC 1.1.1.28). Catalysed by D-lactate dehydrogenase: AS202_07870.
* Pyruvate <=> L-Cysteine. L-Cysteine + H2O <=> Hydrogen sulfide + Pyruvate + Ammonia (R00782, EC 4.4.1.1). Catalysed by cystathionine gamma-lyase / homocysteine desulfhydrase: AS202_07005.
* L-Cystine <=> Thiocysteine. L-Cystine + H2O <=> Pyruvate + Ammonia + Thiocysteine (R02408, EC 4.4.1.1). Catalysed by cystathionine gamma-lyase / homocysteine desulfhydrase: AS202_07005.
* L-Cysteate <=> 3-Sulfopyruvate. L-Cysteate + 2-Oxoglutarate <=> 3-Sulfopyruvate + L-Glutamate (R02433, EC 2.6.1.1). Catalysed by aspartate aminotransferase: AS202_07610, AS202_16285.
* D-Alanine <=> D-Alanyl-D-alanine. ATP + 2 D-Alanine <=> ADP + Orthophosphate + D-Alanyl-D-alanine (R01150, EC 6.3.2.4). Catalysed by D-alanine-D-alanine ligase: AS202_09390.
* Pyruvate <=> Mercaptopyruvate. Mercaptopyruvate + Thioredoxin <=> Hydrogen sulfide + Pyruvate + Thioredoxin disulfide (R03105, EC 2.8.1.2). Catalysed by thiosulfate/3-mercaptopyruvate sulfurtransferase: AS202_11235.
* 3-Sulfinylpyruvate <=> 3-Sulfino-L-alanine. 3-Sulfino-L-alanine + 2-Oxoglutarate <=> 3-Sulfinylpyruvate + L-Glutamate (R02619, EC 2.6.1.1). Catalysed by aspartate aminotransferase: AS202_07610, AS202_16285.
* L-Cysteine + [Enzyme]-cysteine <=> [Enzyme]-S-sulfanylcysteine. [Enzyme]-cysteine + L-Cysteine <=> [Enzyme]-S-sulfanylcysteine + L-Alanine (R07460, EC 2.8.1.7). Catalysed by cysteine desulfurase: AS202_13260.
* Mercaptopyruvate <=> L-Cysteine. L-Cysteine + 2-Oxoglutarate <=> Mercaptopyruvate + Glutamate (R00896, EC 2.6.1.1). Catalysed by aspartate aminotransferase: AS202_07610, AS202_16285.
* Methylglyoxal <=> Hydroxyacetone. Methylglyoxal + NADPH + H+ <=> Hydroxyacetone + NADP+ (R02528, EC 1.1.1.-). Catalysed by NADP-dependent alcohol dehydrogenase: AS202_05870.
* Phosphoenolpyruvate <=> Pyruvate. Nucleoside triphosphate + Pyruvate <=> NDP + Phosphoenolpyruvate (R02320, EC 2.7.1.40). Catalysed by pyruvate kinase: AS202_04585.
* 2-Oxoglutarate <=> Succinyl-CoA. 2-Oxoglutarate + CoA + NAD+ <=> Succinyl-CoA + CO2 + NADH + H+ (R08549, EC 1.2.1.105). Catalysed by 2-oxoglutarate dehydrogenase E1 component: AS202_07940; dihydrolipoyl dehydrogenase: AS202_09425, AS202_14465; 2-oxoglutarate dehydrogenase E2 component (dihydrolipoamide succinyltransferase): AS202_02050, AS202_07945.
* D-Glutamate <=> D-Glutamine. D-Glutamine + H2O <=> D-Glutamate + Ammonia (R01579, EC 3.5.1.2). Catalysed by glutaminase: AS202_00550.
* 2-Hydroxy-2,4-pentadienoate <=> 2-Hydroxy-6-oxonona-2,4-diene-1,9-dioate. 2-Hydroxy-2,4-pentadienoate + Succinate <=> 2-Hydroxy-6-oxonona-2,4-diene-1,9-dioate + H2O (R02603, EC 3.7.1.14). Catalysed by 2-hydroxy-6-oxonona-2,4-dienedioate hydrolase: AS202_03625.
* (S)-3-Hydroxyisobutyrate <=> (S)-Methylmalonate semialdehyde. (S)-3-Hydroxyisobutyrate + NAD+ <=> (S)-Methylmalonate semialdehyde + NADH + H+ (R05066, EC 1.1.1.31). Catalysed by 3-hydroxyisobutyrate dehydrogenase: AS202_00220.
* (S)-Methylmalonate semialdehyde <=> Methylmalonate. (S)-Methylmalonate semialdehyde + NAD+ + H2O <=> Methylmalonate + NADH + H+ (R03869, EC 1.2.1.3). Catalysed by aldehyde dehydrogenase (NAD+): AS202_13070.
* (9Z,12Z,15Z)-Octadecatrienoic acid <=> Phosphatidylcholine. Phosphatidylcholine + H2O <=> 1-Acyl-sn-glycero-3-phosphocholine + (9Z,12Z,15Z)-Octadecatrienoic acid (R07859, EC 3.1.1.4). Catalysed by phospholipase A1/A2: AS202_14565.
* (9Z,12Z,15Z)-Octadecatrienoic acid <=> Phosphatidylcholine. Phosphatidylcholine + H2O <=> 2-Acyl-sn-glycero-3-phosphocholine + (9Z,12Z,15Z)-Octadecatrienoic acid (R07860, EC 3.1.1.32). Catalysed by phospholipase A1/A2: AS202_14565.
* Phenylpyruvate <=> 2-Hydroxyphenylacetate. Phenylpyruvate + Oxygen <=> 2-Hydroxyphenylacetate + CO2 (R01372, EC 1.13.11.27). Catalysed by 4-hydroxyphenylpyruvate dioxygenase: AS202_06325.
* L-Phenylalanine <=> L-Tyrosine. Tetrahydrobiopterin + L-Phenylalanine + Oxygen <=> Dihydrobiopterin + L-Tyrosine + H2O (R01795, EC 1.14.16.1). Catalysed by phenylalanine-4-hydroxylase: AS202_03075.
* Itaconate <=> Itaconyl-CoA. ATP + Itaconate + CoA <=> ADP + Orthophosphate + Itaconyl-CoA (R02404, EC 6.2.1.5). Catalysed by succinyl-CoA synthetase alpha subunit: AS202_14050; succinyl-CoA synthetase beta subunit: sucC.
* Glycerone phosphate <=> Methylglyoxal. Glycerone phosphate <=> Methylglyoxal + Orthophosphate (R01016, EC 4.2.3.3). Catalysed by methylglyoxal synthase: AS202_12660.
* GTP <=> Guanosine 3'-diphosphate 5'-triphosphate. ATP + GTP <=> AMP + Guanosine 3'-diphosphate 5'-triphosphate (R00429, EC 2.7.6.5). Catalysed by GTP diphosphokinase / guanosine-3',5'-bis(diphosphate) 3'-diphosphatase: AS202_11665.
* Guanosine 3'-diphosphate 5'-triphosphate <=> Guanosine 3',5'-bis(diphosphate). Guanosine 3'-diphosphate 5'-triphosphate + H2O <=> Guanosine 3',5'-bis(diphosphate) + Orthophosphate (R03409, EC 3.6.1.11, 3.6.1.40). Catalysed by exopolyphosphatase / guanosine-5'-triphosphate,3'-diphosphate pyrophosphatase: AS202_19225.
* Guanosine 3',5'-bis(diphosphate) <=> GDP. Guanosine 3',5'-bis(diphosphate) + H2O <=> GDP + Diphosphate (R00336, EC 3.1.7.2). Catalysed by GTP diphosphokinase / guanosine-3',5'-bis(diphosphate) 3'-diphosphatase: AS202_11665.
* GDP <=> GTP. GTP + Pyruvate <=> GDP + Phosphoenolpyruvate (R00430, EC 2.7.1.40). Catalysed by pyruvate kinase: AS202_04585.
* GTP <=> 3',5'-Cyclic GMP. GTP <=> 3',5'-Cyclic GMP + Diphosphate (R00434, EC 4.6.1.1). Catalysed by adenylate cyclase: AS202_04705; adenylate cyclase, class 2: AS202_12300.
* Guanine <=> GMP. GMP + Diphosphate <=> Guanine + 5-Phospho-alpha-D-ribose 1-diphosphate (R01229, EC 2.4.2.22, 2.4.2.8). Catalysed by hypoxanthine phosphoribosyltransferase: AS202_02525; xanthine phosphoribosyltransferase: AS202_02215.
* Xanthine <=> Xanthosine 5'-phosphate. Xanthosine 5'-phosphate + Diphosphate <=> Xanthine + 5-Phospho-alpha-D-ribose 1-diphosphate (R02142, EC 2.4.2.22, 2.4.2.8). Catalysed by hypoxanthine phosphoribosyltransferase: AS202_02525; xanthine phosphoribosyltransferase: AS202_02215.
* Xanthosine 5'-phosphate <=> Xanthosine. Xanthosine 5'-phosphate + H2O <=> Xanthosine + Orthophosphate (R02719, EC 3.1.3.5). Catalysed by 5'/3'-nucleotidase: AS202_07345.
* Xanthosine <=> Xanthine. Xanthosine + Orthophosphate <=> Xanthine + alpha-D-Ribose 1-phosphate (R02297, EC 2.4.2.1). Catalysed by purine-nucleoside phosphorylase: AS202_10490.
* dGTP <=> dGMP. dGTP + H2O <=> dGMP + Diphosphate (R01855, EC 3.6.1.-). Catalysed by XTP/dITP diphosphohydrolase: AS202_13390.
* dGTP <=> Deoxyguanosine. dGTP + H2O <=> Deoxyguanosine + Triphosphate (R01856, EC 3.1.5.1). Catalysed by dGTPase: AS202_07975.
* Deoxyguanosine <=> dGMP. dGMP + H2O <=> Deoxyguanosine + Orthophosphate (R01968, EC 3.1.3.5). Catalysed by 5'/3'-nucleotidase: AS202_07345.
* Deoxyguanosine <=> Guanine. Deoxyguanosine + Orthophosphate <=> Guanine + 2-Deoxy-D-ribose 1-phosphate (R01969, EC 2.4.2.1). Catalysed by purine-nucleoside phosphorylase: AS202_10490.
* Dihydrofolate <=> Folate. Dihydrofolate + NAD+ <=> Folate + NADH + H+ (R02235, EC 1.5.1.3). Catalysed by dihydrofolate reductase: AS202_08810.
* Folate <=> Tetrahydrofolate. Tetrahydrofolate + 2 NAD+ <=> Folate + 2 NADH + 2 H+ (R00937, EC 1.5.1.3). Catalysed by dihydrofolate reductase: AS202_08810.
* Folinic acid <=> 5,10-Methenyltetrahydrofolate. ATP + Folinic acid + H+ <=> ADP + Orthophosphate + 5,10-Methenyltetrahydrofolate (R02301, EC 6.3.3.2). Catalysed by 5-formyltetrahydrofolate cyclo-ligase: AS202_06285.
* Tetrahydrofolate <=> 10-Formyltetrahydrofolate. L-Methionyl-tRNA + 10-Formyltetrahydrofolate <=> Tetrahydrofolate + N-Formylmethionyl-tRNA (R03940, EC 2.1.2.9). Catalysed by methionyl-tRNA formyltransferase: AS202_09810.
* Tetrahydrofolate <=> 5,10-Methenyltetrahydrofolate. 5'-Phosphoribosylglycinamide + 5,10-Methenyltetrahydrofolate + H2O <=> 5'-Phosphoribosyl-N-formylglycinamide + Tetrahydrofolate (R04326, EC 2.1.2.2). Catalysed by phosphoribosylglycinamide formyltransferase 1: AS202_04610.
* Folate <=> Tetrahydrofolate. Tetrahydrofolate + 2 NADP+ <=> Folate + 2 NADPH + 2 H+ (R00940, EC 1.5.1.3). Catalysed by dihydrofolate reductase: AS202_08810.
* Dihydrofolate <=> Folate. Dihydrofolate + NADP+ <=> Folate + NADPH + H+ (R02236, EC 1.5.1.3). Catalysed by dihydrofolate reductase: AS202_08810.
* L-Methionine <=> Methanethiol. O-Acetyl-L-homoserine + Methanethiol <=> L-Methionine + Acetate (R00651, EC 2.5.1.49). Catalysed by O-acetylhomoserine (thiol)-lyase: AS202_07010.
* Thiosulfate <=> Sulfite. Thiosulfate + Cyanide ion <=> Sulfite + Thiocyanate (R01931, EC 2.8.1.1). Catalysed by thiosulfate/3-mercaptopyruvate sulfurtransferase: AS202_11235; thiosulfate sulfurtransferase: AS202_16140.
* Adenosine <=> Adenine. Adenosine + Orthophosphate <=> Adenine + alpha-D-Ribose 1-phosphate (R01561, EC 2.4.2.1). Catalysed by purine-nucleoside phosphorylase: AS202_10490.
* AMP <=> Adenine. AMP + Diphosphate <=> Adenine + 5-Phospho-alpha-D-ribose 1-diphosphate (R00190, EC 2.4.2.7). Catalysed by adenine phosphoribosyltransferase: AS202_05160.
* ATP <=> 3',5'-Cyclic AMP. ATP <=> 3',5'-Cyclic AMP + Diphosphate (R00089, EC 4.6.1.1). Catalysed by adenylate cyclase: AS202_04705; adenylate cyclase, class 2: AS202_12300.
* dATP <=> dADP. dATP + Pyruvate <=> dADP + Phosphoenolpyruvate (R01138, EC 2.7.1.40). Catalysed by pyruvate kinase: AS202_04585.
* dADP <=> dAMP. ATP + dAMP <=> ADP + dADP (R01547, EC 2.7.4.3). Catalysed by adenylate kinase: AS202_02520.
* dAMP <=> Deoxyadenosine. dAMP + H2O <=> Deoxyadenosine + Orthophosphate (R02088, EC 3.1.3.5). Catalysed by 5'/3'-nucleotidase: AS202_07345.
* Deoxyadenosine <=> Adenine. Deoxyadenosine + Orthophosphate <=> Adenine + 2-Deoxy-D-ribose 1-phosphate (R02557, EC 2.4.2.1). Catalysed by purine-nucleoside phosphorylase: AS202_10490.
* dAMP <=> Deoxyadenosine. ATP + Deoxyadenosine <=> ADP + dAMP (R02089, EC 2.7.1.76). Catalysed by deoxyadenosine/deoxycytidine kinase: AS202_08820.
* L-Methionine <=> L-Methionine S-oxide. L-Methionine + Thioredoxin disulfide + H2O <=> L-Methionine S-oxide + Thioredoxin (R02025, EC 1.8.4.14). Catalysed by L-methionine (R)-S-oxide reductase: AS202_03275.
* Cob(I)yrinate a,c diamide <=> Adenosyl cobyrinate a,c diamide. Cob(I)yrinate a,c diamide + ATP <=> Adenosyl cobyrinate a,c diamide + Triphosphate (R05220, EC 2.5.1.17). Catalysed by cob(I)alamin adenosyltransferase: AS202_09485.
* 1-(5'-Phosphoribosyl)-5-amino-4-imidazolecarboxamide <=> 5-Amino-4-imidazolecarboxyamide. 1-(5'-Phosphoribosyl)-5-amino-4-imidazolecarboxamide + Diphosphate <=> 5-Amino-4-imidazolecarboxyamide + 5-Phospho-alpha-D-ribose 1-diphosphate (R04378, EC 2.4.2.7). Catalysed by adenine phosphoribosyltransferase: AS202_05160.
* Hypoxanthine <=> Deoxyinosine. Deoxyinosine + Orthophosphate <=> Hypoxanthine + 2-Deoxy-D-ribose 1-phosphate (R02748, EC 2.4.2.1). Catalysed by purine-nucleoside phosphorylase: AS202_10490.
* IMP <=> Hypoxanthine. IMP + Diphosphate <=> Hypoxanthine + 5-Phospho-alpha-D-ribose 1-diphosphate (R01132, EC 2.4.2.8). Catalysed by hypoxanthine phosphoribosyltransferase: AS202_02525.
* Dimethylallyl diphosphate <=> tRNA containing 6-isopentenyladenosine. Dimethylallyl diphosphate + tRNA adenine <=> Diphosphate + tRNA containing 6-isopentenyladenosine (R01122, EC 2.5.1.75). Catalysed by tRNA dimethylallyltransferase: AS202_18905.
* 3-Methyl-2-oxobutanoic acid <=> L-Valine. L-Valine + H2O + NAD+ <=> 3-Methyl-2-oxobutanoic acid + Ammonia + NADH + H+ (R01434, EC 1.4.1.9). Catalysed by leucine dehydrogenase: AS202_08080.
* 3-Methyl-2-oxobutanoic acid <=> [Dihydrolipoyllysine-residue (2-methylpropanoyl)transferase] S-(2-methylpropanoyl)dihydrolipoyllysine. 3-Methyl-2-oxobutanoic acid + Enzyme N6-(lipoyl)lysine <=> [Dihydrolipoyllysine-residue (2-methylpropanoyl)transferase] S-(2-methylpropanoyl)dihydrolipoyllysine + CO2 (R01701, EC 1.2.4.4). Catalysed by 2-oxoisovalerate dehydrogenase E1 component: AS202_11890.
* 2-Oxobutanoate <=> 2-(alpha-Hydroxypropyl)thiamine diphosphate. 2-Oxobutanoate + Thiamin diphosphate <=> 2-(alpha-Hydroxypropyl)thiamine diphosphate + CO2 (R10996, EC 1.2.4.4). Catalysed by 2-oxoisovalerate dehydrogenase E1 component: AS202_11890.
* 2-(alpha-Hydroxypropyl)thiamine diphosphate <=> Enzyme N6-(S-propyldihydrolipoyl)lysine. 2-(alpha-Hydroxypropyl)thiamine diphosphate + Enzyme N6-(lipoyl)lysine <=> Enzyme N6-(S-propyldihydrolipoyl)lysine + Thiamin diphosphate (R10997, EC 1.2.4.4). Catalysed by 2-oxoisovalerate dehydrogenase E1 component: AS202_11890.
* (S)-3-Methyl-2-oxopentanoic acid <=> L-Isoleucine. L-Isoleucine + NAD+ + H2O <=> (S)-3-Methyl-2-oxopentanoic acid + Ammonia + NADH + H+ (R02196, EC 1.4.1.9). Catalysed by leucine dehydrogenase: AS202_08080.
* (S)-3-Methyl-2-oxopentanoic acid <=> [Dihydrolipoyllysine-residue (2-methylpropanoyl)transferase] S-(2-methylbutanoyl)dihydrolipoyllysine. (S)-3-Methyl-2-oxopentanoic acid + Enzyme N6-(lipoyl)lysine <=> [Dihydrolipoyllysine-residue (2-methylpropanoyl)transferase] S-(2-methylbutanoyl)dihydrolipoyllysine + CO2 (R04225, EC 1.2.4.4). Catalysed by 2-oxoisovalerate dehydrogenase E1 component: AS202_11890.
* D-Fructose <=> D-Fructose 6-phosphate. ATP + D-Fructose <=> ADP + D-Fructose 6-phosphate (R00760, EC 2.7.1.4). Catalysed by fructokinase: AS202_06525.
* D-Fructose 1-phosphate <=> Glycerone phosphate. D-Fructose 1-phosphate <=> Glycerone phosphate + D-Glyceraldehyde (R02568, EC 4.1.2.13). Catalysed by fructose-bisphosphate aldolase, class II: AS202_08720.
* CTP <=> CMP. CTP + H2O <=> CMP + Diphosphate (R00515, EC 3.6.1.-). Catalysed by nucleoside triphosphate pyrophosphatase: AS202_11755.
* CMP <=> Cytidine. CMP + H2O <=> Cytidine + Orthophosphate (R00511, EC 3.1.3.5). Catalysed by 5'/3'-nucleotidase: AS202_07345.
* Cytidine <=> Uridine. Cytidine + H2O <=> Uridine + Ammonia (R01878, EC 3.5.4.5). Catalysed by cytidine deaminase: AS202_01700, AS202_13215.
* CMP <=> Cytidine. ATP + Cytidine <=> ADP + CMP (R00513, EC 2.7.1.48). Catalysed by uridine kinase: AS202_09305.
* CMP <=> Cytidine. UTP + Cytidine <=> UDP + CMP (R00516). Catalysed by uridine kinase: AS202_09305.
* CMP <=> Cytidine. GTP + Cytidine <=> GDP + CMP (R00517, EC 2.7.1.48). Catalysed by uridine kinase: AS202_09305.
* CMP <=> Cytidine. dATP + Cytidine <=> dADP + CMP (R01548). Catalysed by uridine kinase: AS202_09305.
* CMP <=> Cytidine. dGTP + Cytidine <=> dGDP + CMP (R02091). Catalysed by uridine kinase: AS202_09305.
* CMP <=> Cytidine. dCTP + Cytidine <=> dCDP + CMP (R02371). Catalysed by uridine kinase: AS202_09305.
* CMP <=> Cytidine. dUTP + Cytidine <=> dUDP + CMP (R02372). Catalysed by uridine kinase: AS202_09305.
* CDP <=> CMP. ATP + CMP <=> ADP + CDP (R00512, EC 2.7.4.25). Catalysed by CMP/dCMP kinase: AS202_00690.
* dUMP <=> dCMP. dCMP + H2O <=> dUMP + Ammonia (R01663, EC 3.5.4.12). Catalysed by dCMP deaminase: AS202_06460.
* L-Serine <=> Dehydroalanine. L-Serine <=> Dehydroalanine + H2O (R00590, EC 4.3.1.17). Catalysed by L-serine dehydratase: AS202_11265.
* L-Serine <=> L-Cysteine. L-Serine + Hydrogen sulfide <=> L-Cysteine + H2O (R00891, EC 4.2.1.22). Catalysed by cystathionine beta-synthase: AS202_09950.
* L-Serine <=> 5,10-Methylenetetrahydromethanopterin. L-Serine + 5,6,7,8-Tetrahydromethanopterin <=> 5,10-Methylenetetrahydromethanopterin + Glycine + H2O (R09099, EC 2.1.2.1). Catalysed by glycine hydroxymethyltransferase: glyA.
* Uroporphyrinogen I <=> Coproporphyrinogen I. Uroporphyrinogen I <=> Coproporphyrinogen I + 4 CO2 (R04972, EC 4.1.1.37). Catalysed by uroporphyrinogen decarboxylase: hemE.
* Heme <=> Heme O. Heme + H2O + trans,trans-Farnesyl diphosphate <=> Heme O + Diphosphate (R07411, EC 2.5.1.141). Catalysed by heme o synthase: AS202_08240.
* Heme O <=> Heme A. Heme O + H2O + 2 Acceptor <=> Heme A + 2 Reduced acceptor (R07412, EC 1.17.99.9). Catalysed by heme a synthase: AS202_14345.
* Hydroxyproline <=> L-1-Pyrroline-3-hydroxy-5-carboxylate. Hydroxyproline + NAD+ <=> L-1-Pyrroline-3-hydroxy-5-carboxylate + NADH + H+ (R03291, EC 1.5.1.2). Catalysed by pyrroline-5-carboxylate reductase: AS202_19515.
* Hydroxyproline <=> L-1-Pyrroline-3-hydroxy-5-carboxylate. Hydroxyproline + NADP+ <=> L-1-Pyrroline-3-hydroxy-5-carboxylate + NADPH + H+ (R03293, EC 1.5.1.2). Catalysed by pyrroline-5-carboxylate reductase: AS202_19515.
* alpha-D-Ribose 1-phosphate <=> D-Ribose 5-phosphate (R01057, EC 5.4.2.2). Catalysed by phosphoglucomutase: AS202_00525.
* UMP <=> UTP. UTP + H2O <=> UMP + Diphosphate (R00662, EC 3.6.1.-). Catalysed by nucleoside triphosphate pyrophosphatase: AS202_11755.
* UMP <=> Uridine. UMP + H2O <=> Uridine + Orthophosphate (R00963, EC 3.1.3.5). Catalysed by 5'/3'-nucleotidase: AS202_07345.
* UMP <=> Uracil. UMP + Diphosphate <=> Uracil + 5-Phospho-alpha-D-ribose 1-diphosphate (R00966, EC 2.4.2.9). Catalysed by uracil phosphoribosyltransferase: AS202_05175; pyrimidine operon attenuation protein / uracil phosphoribosyltransferase: AS202_01020, AS202_17570.
* UMP <=> Uridine. UTP + Uridine <=> UDP + UMP (R00967). Catalysed by uridine kinase: AS202_09305.
* UMP <=> Uridine. GTP + Uridine <=> GDP + UMP (R00968, EC 2.7.1.48). Catalysed by uridine kinase: AS202_09305.
* UMP <=> Uridine. ITP + Uridine <=> IDP + UMP (R00970). Catalysed by uridine kinase: AS202_09305.
* UMP <=> Uridine. dGTP + Uridine <=> dGDP + UMP (R01880). Catalysed by uridine kinase: AS202_09305.
* UMP <=> Uridine. dTTP + Uridine <=> dTDP + UMP (R02097). Catalysed by uridine kinase: AS202_09305.
* UMP <=> Uridine. dCTP + Uridine <=> dCDP + UMP (R02327). Catalysed by uridine kinase: AS202_09305.
* UMP <=> Uridine. dUTP + Uridine <=> dUDP + UMP (R02332). Catalysed by uridine kinase: AS202_09305.
* Riboflavin <=> FMN. FMN + H2O <=> Riboflavin + Orthophosphate (R00548, EC 3.1.3.2). Catalysed by tartrate-resistant acid phosphatase type 5: AS202_12020.
* Thiamin diphosphate <=> Thiamin monophosphate. Thiamin diphosphate + H2O <=> Thiamin monophosphate + Orthophosphate (R00615, EC 3.6.1.-). Catalysed by ribosome biogenesis GTPase / thiamine phosphate phosphatase: AS202_08860.
* Thiamin diphosphate <=> Thiamin triphosphate. Thiamin diphosphate + ADP <=> Thiamin triphosphate + AMP (R11319, EC 2.7.4.3). Catalysed by adenylate kinase: AS202_02520.
* 1-Phosphatidyl-D-myo-inositol <=> Inositol 1-phosphate. 1-Phosphatidyl-D-myo-inositol + H2O <=> Inositol 1-phosphate + 1,2-Diacyl-sn-glycerol (R03332, EC 3.1.4.3). Catalysed by phospholipase C: AS202_01050.
* Menaquinone <=> Menaquinol. Menaquinone + H+ + NADH <=> Menaquinol + NAD+ (R02964, EC 1.6.5.2). Catalysed by NAD(P)H dehydrogenase (quinone): AS202_09780, AS202_12745; NAD(P)H dehydrogenase (quinone): AS202_05310.
* 2-Polyprenyl-6-methoxy-1,4-benzoquinone <=> 2-Polyprenyl-3-methyl-6-methoxy-1,4-benzoquinone. 2-Polyprenyl-6-methoxy-1,4-benzoquinone + S-Adenosyl-L-methionine <=> 2-Polyprenyl-3-methyl-6-methoxy-1,4-benzoquinone + S-Adenosyl-L-homocysteine (R08774). Catalysed by demethylmenaquinone methyltransferase / 2-methoxy-6-polyprenyl-1,4-benzoquinol methylase: AS202_08740.
* L-Homocysteine <=> Hydrogen sulfide. L-Homocysteine + H2O <=> Hydrogen sulfide + Ammonia + 2-Oxobutanoate (R01283, EC 4.4.1.2). Catalysed by cystathionine gamma-lyase / homocysteine desulfhydrase: AS202_07005.
* meso-2,6-Diaminoheptanedioate <=> UDP-N-acetylmuramoyl-L-alanyl-gamma-D-glutamyl-meso-2,6-diaminopimelate. ATP + UDP-N-acetylmuramoyl-L-alanyl-D-glutamate + meso-2,6-Diaminoheptanedioate <=> ADP + Orthophosphate + UDP-N-acetylmuramoyl-L-alanyl-gamma-D-glutamyl-meso-2,6-diaminopimelate (R02788, EC 6.3.2.13). Catalysed by UDP-N-acetylmuramoyl-L-alanyl-D-glutamate--2,6-diaminopimelate ligase: AS202_03600.
* UDP-N-acetylmuramoyl-L-alanyl-gamma-D-glutamyl-meso-2,6-diaminopimelate <=> UDP-N-acetylmuramoyl-L-alanyl-D-glutamyl-6-carboxy-L-lysyl-D-alanyl-D-alanine. ATP + UDP-N-acetylmuramoyl-L-alanyl-gamma-D-glutamyl-meso-2,6-diaminopimelate + D-Alanyl-D-alanine <=> ADP + Orthophosphate + UDP-N-acetylmuramoyl-L-alanyl-D-glutamyl-6-carboxy-L-lysyl-D-alanyl-D-alanine (R04617, EC 6.3.2.10). Catalysed by Alr-MurF fusion protein: AS202_03995; UDP-N-acetylmuramoyl-tripeptide--D-alanyl-D-alanine ligase: AS202_01715.
* UDP-N-acetylmuramoyl-L-alanyl-D-glutamyl-6-carboxy-L-lysyl-D-alanyl-D-alanine <=> Undecaprenyl-diphospho-N-acetylmuramoyl-L-alanyl-D-glutamyl-meso-2,6-diaminopimeloyl-D-alanyl-D-alanine. UDP-N-acetylmuramoyl-L-alanyl-D-glutamyl-6-carboxy-L-lysyl-D-alanyl-D-alanine + di-trans,poly-cis-Undecaprenyl phosphate <=> UMP + Undecaprenyl-diphospho-N-acetylmuramoyl-L-alanyl-D-glutamyl-meso-2,6-diaminopimeloyl-D-alanyl-D-alanine (R05630, EC 2.7.8.13). Catalysed by phospho-N-acetylmuramoyl-pentapeptide-transferase: AS202_03595.
* Undecaprenyl-diphospho-N-acetylmuramoyl-L-alanyl-D-glutamyl-meso-2,6-diaminopimeloyl-D-alanyl-D-alanine <=> Undecaprenyl-diphospho-N-acetylmuramoyl-(N-acetylglucosamine)-L-alanyl-D-glutamyl-meso-2,6-diaminopimeloyl-D-alanyl-D-alanine. Undecaprenyl-diphospho-N-acetylmuramoyl-L-alanyl-D-glutamyl-meso-2,6-diaminopimeloyl-D-alanyl-D-alanine + UDP-N-acetyl-alpha-D-glucosamine <=> Undecaprenyl-diphospho-N-acetylmuramoyl-(N-acetylglucosamine)-L-alanyl-D-glutamyl-meso-2,6-diaminopimeloyl-D-alanyl-D-alanine + UDP (R05032, EC 2.4.1.227). Catalysed by UDP-N-acetylglucosamine--N-acetylmuramyl-(pentapeptide) pyrophosphoryl-undecaprenol N-acetylglucosamine transferase: AS202_03580.
* D-Glucuronolactone <=> D-Glucarate. D-Glucuronolactone + NAD+ + 2 H2O <=> D-Glucarate + NADH + H+ (R02957, EC 1.2.1.3). Catalysed by aldehyde dehydrogenase (NAD+): AS202_13070.
* O-Succinyl-L-homoserine <=> L-Homocysteine. O-Succinyl-L-homoserine + Hydrogen sulfide <=> L-Homocysteine + Succinate (R01288, EC 2.5.1.-). Catalysed by O-succinylhomoserine sulfhydrylase: AS202_06990.
* Indole-3-acetaldehyde <=> Indole-3-acetate. Indole-3-acetaldehyde + NAD+ + H2O <=> Indole-3-acetate + NADH + H+ (R02678, EC 1.2.1.3). Catalysed by aldehyde dehydrogenase (NAD+): AS202_13070.
* L-Formylkynurenine <=> Formylanthranilate. L-Formylkynurenine + H2O <=> Formylanthranilate + L-Alanine (R03936, EC 3.7.1.3). Catalysed by kynureninase: AS202_08940, AS202_13930.
* Formylanthranilate <=> Anthranilate. Formylanthranilate + H2O <=> Formate + Anthranilate (R00988, EC 3.5.1.9). Catalysed by arylformamidase: AS202_07180.
* Anthranilate <=> L-Kynurenine. L-Kynurenine + H2O <=> Anthranilate + L-Alanine (R00987, EC 3.7.1.3). Catalysed by kynureninase: AS202_08940, AS202_13930.
* 3-Hydroxyanthranilate <=> Cinnavalininate. 2 3-Hydroxyanthranilate + 4 Oxygen <=> Cinnavalininate + 2 Superoxide + 2 Hydrogen peroxide + 2 H+ (R02670, EC 1.11.1.6). Catalysed by catalase: AS202_10365, AS202_16575.
* Nicotinate D-ribonucleotide <=> Nicotinate. Nicotinate D-ribonucleotide + Diphosphate + ADP + Orthophosphate <=> Nicotinate + 5-Phospho-alpha-D-ribose 1-diphosphate + ATP + H2O + H+ (R01724, EC 6.3.4.21). Catalysed by nicotinate phosphoribosyltransferase: AS202_00540.
* Nicotinate <=> Nicotinamide. Nicotinamide + H2O <=> Nicotinate + Ammonia (R01268, EC 3.5.1.19). Catalysed by nicotinamidase/pyrazinamidase: AS202_14410.
* Nicotinate D-ribonucleotide <=> Nicotinate D-ribonucleoside. Nicotinate D-ribonucleotide + H2O <=> Nicotinate D-ribonucleoside + Orthophosphate (R03346, EC 3.1.3.5). Catalysed by 5'/3'-nucleotidase: AS202_07345.
* Nicotinate D-ribonucleoside <=> Nicotinate. Nicotinate D-ribonucleoside + Orthophosphate <=> Nicotinate + alpha-D-Ribose 1-phosphate + H+ (R02295, EC 2.4.2.1). Catalysed by purine-nucleoside phosphorylase: AS202_10490.
* NAD+ <=> NADP+. ATP + NAD+ <=> ADP + NADP+ (R00104, EC 2.7.1.23). Catalysed by NAD+ kinase: ppnK (AS202_08345).
* NAD+ <=> Nicotinamide. NAD+ + Histone N6-acetyl-L-lysine + H2O <=> Nicotinamide + Histone-L-lysine + O-Acetyl-ADP-ribose + H+ (R10633, EC 2.3.1.286). Catalysed by NAD-dependent protein deacetylase/lipoamidase: AS202_16310.
* NAD+ <=> Nicotinamide. NAD+ + Protein N6-acetyl-L-lysine + H2O <=> Nicotinamide + Protein lysine + O-Acetyl-ADP-ribose + H+ (R10634, EC 2.3.1.286). Catalysed by NAD-dependent protein deacetylase/lipoamidase: AS202_16310.
* dGDP <=> dGTP. dGTP + Pyruvate <=> dGDP + Phosphoenolpyruvate (R01858, EC 2.7.1.40). Catalysed by pyruvate kinase: AS202_04585.
* dGDP <=> dGMP. ATP + dGMP <=> ADP + dGDP (R02090, EC 2.7.4.8). Catalysed by guanylate kinase: AS202_05860.
* dCDP <=> dCMP. ATP + dCMP <=> ADP + dCDP (R01665, EC 2.7.4.25). Catalysed by CMP/dCMP kinase: AS202_00690.
* 4-Methyl-2-oxopentanoate <=> L-Leucine. L-Leucine + H2O + NAD+ <=> 4-Methyl-2-oxopentanoate + Ammonia + NADH + H+ (R01088, EC 1.4.1.9). Catalysed by leucine dehydrogenase: AS202_08080.
